# Dioxin degradation - Ralstonia pickettii 12D
KEGG pathway rpf00621
Organism: Ralstonia pickettii 12D (Prokaryotes > Bacteria > Betaproteobacteria > Ralstonia)
Genes are placed on KEGG's reference pathway by orthology. The organism may not use every step.
Class: Metabolism > Xenobiotics biodegradation and metabolism

[Reactions]
2-Hydroxy-2,4-pentadienoate => 4-Hydroxy-2-oxopentanoate. 2-Hydroxy-2,4-pentadienoate + H2O <=> 4-Hydroxy-2-oxopentanoate (R02601, EC 4.2.1.80). Catalysed by 2-oxopent-4-enoate/cis-2-oxohex-4-enoate hydratase: Rpic12D_3544.
4-Hydroxy-2-oxopentanoate => Pyruvate + Acetaldehyde. Acetaldehyde + Pyruvate <=> 4-Hydroxy-2-oxopentanoate (R00750, EC 4.1.3.39). Catalysed by 4-hydroxy-2-oxovalerate/4-hydroxy-2-oxohexanoate aldolase: Rpic12D_3541.
Acetaldehyde => Acetyl-CoA. Acetaldehyde + CoA + NAD+ <=> Acetyl-CoA + NADH + H+ (R00228, EC 1.2.1.10). Catalysed by acetaldehyde/propanal dehydrogenase: Rpic12D_3542.
2-Hydroxymuconate <=> gamma-Oxalocrotonate (R03966, EC 5.3.2.6). Catalysed by 4-oxalocrotonate tautomerase: Rpic12D_0823, Rpic12D_3540, Rpic12D_3847.
gamma-Oxalocrotonate => 2-Hydroxy-2,4-pentadienoate. gamma-Oxalocrotonate <=> 2-Hydroxy-2,4-pentadienoate + CO2 (R02602, EC 4.1.1.77). Catalysed by 2-oxo-3-hexenedioate decarboxylase: Rpic12D_3543.
